Glutathione metabolism in Bacteroides cellulosilyticus
Subsystem of 246787.511 (emmamglass/ProbioticsAndWomensHealth), a genome-scale metabolic model of Bacteroides cellulosilyticus. It holds 5 reactions and 11 genes.
The model file names no subsystems; reactions are grouped by the subsystem or pathway that their identifiers have in BiGG, VMH, KEGG or MetaCyc, so a group may be only a fragment of its pathway.
Identifiers like bcel:BcellWH2_03985 are KEGG genes, often of other species, which seem to stand in for this genome's matching genes.

- R-S-Cysteinylglycine + H2O ⇌ Glycine + R-S-Alanine in the cytosol. Cytosol Aminopeptidase (EC 3.4.11.1, 3.4.11.2, 3.4.11.23), encoded by bcel:BcellWH2_03985 or selt:BCS37_04265 or tav:G4V39_07670 or asx:CDL62_03600 or bcel:BcellWH2_01217 or nco:AAW31_09975.
- Cys-Gly + H2O ⇌ L-Cysteine + Glycine in the cytosol. L-cysteinylglycine dipeptidase (EC 3.4.11.1, 3.4.11.2, 3.4.11.23), encoded by bcel:BcellWH2_03985 or selt:BCS37_04265 or tav:G4V39_07670 or asx:CDL62_03600 or bcel:BcellWH2_01217 or nco:AAW31_09975.
- NADP + Isocitrate → NADPH + CO2 + 2-Oxoglutarate in the cytosol. Isocitrate Dehydrogenase (Nadp+) (EC 1.1.1.42), encoded by bis:DXK01_022195.
- H2O2 + 2 GSH → 2 H2O + Oxidized glutathione in the cytosol. GLUTATHIONE PEROXIDASE 6 (EC 1.11.1.9), encoded by tpx:Turpa_1669 or azl:AZL_027970 or bcel:BcellWH2_00480.
- NADPH + H+ + Oxidized glutathione ⇌ NADP + 2 GSH in the cytosol. Glutathione Reductase (Nadph) (EC 1.6.4.2, 1.8.1.7), encoded by llm:llmg_2331.